Transport in an organism or community that the file does not name (part 95 of 102)
Subsystem of modelKMX_Amylase (edkerk/pcSecYeastSpecies), a genome-scale metabolic model of an organism or community that the file does not name. It holds 21476 reactions and 269 genes.
The model file names no subsystems; reactions are grouped by the subsystem or pathway that their identifiers have in BiGG, VMH, KEGG or MetaCyc, so a group may be only a fragment of its pathway.

- H+ [cytoplasm] + L-aspartate [extracellular] => L-aspartate [cytoplasm] + H+ [extracellular]. antiport: H+ vs L-aspartate [e]<=>[c], encoded by KLMA_20366.
- L-aspartate [cytoplasm] + H+ [extracellular] => H+ [cytoplasm] + L-aspartate [extracellular]. antiport: H+ vs L-aspartate [e]<=>[c], encoded by KLMA_50233.
- H+ [cytoplasm] + L-aspartate [extracellular] => L-aspartate [cytoplasm] + H+ [extracellular]. antiport: H+ vs L-aspartate [e]<=>[c], encoded by KLMA_30073.
- L-aspartate [cytoplasm] => L-aspartate [extracellular]. diffusion: L-aspartate [c]=>[e], encoded by KLMA_40152.
- H+ [cytoplasm] + L-aspartate [extracellular] => L-aspartate [cytoplasm] + H+ [extracellular]. antiport: H+ vs L-aspartate [e]<=>[c], encoded by KLMA_80416.
- L-aspartate [cytoplasm] => L-aspartate [extracellular]. diffusion: L-aspartate [c]=>[e], encoded by KLMA_10689.
- H+ [cytoplasm] + L-aspartate [extracellular] => L-aspartate [cytoplasm] + H+ [extracellular]. antiport: H+ vs L-aspartate [e]<=>[c], encoded by KLMA_50233.
- L-aspartate [cytoplasm] => L-aspartate [extracellular]. diffusion: L-aspartate [c]=>[e], encoded by KLMA_50112.
- L-aspartate [extracellular] => L-aspartate [cytoplasm]. diffusion: L-aspartate [e]<=>[c], encoded by KLMA_20691.
- L-aspartate [cytoplasm] => L-aspartate [extracellular]. diffusion: L-aspartate [c]=>[e], encoded by KLMA_70218.
- L-aspartate [extracellular] => L-aspartate [cytoplasm]. diffusion: L-aspartate [e]<=>[c], encoded by KLMA_60040.
- L-aspartate [cytoplasm] => L-aspartate [extracellular]. diffusion: L-aspartate [c]=>[e], encoded by KLMA_10527.
- L-aspartate [extracellular] => L-aspartate [cytoplasm]. diffusion: L-aspartate [e]<=>[c], encoded by KLMA_20459.
- L-aspartate [cytoplasm] => L-aspartate [extracellular]. diffusion: L-aspartate [c]=>[e], encoded by KLMA_80235.
- L-aspartate [extracellular] => L-aspartate [cytoplasm]. diffusion: L-aspartate [e]<=>[c], encoded by KLMA_80367.
- L-aspartate [cytoplasm] => L-aspartate [extracellular]. diffusion: L-aspartate [e]<=>[c], encoded by KLMA_20691.
- L-aspartate [extracellular] => L-aspartate [cytoplasm]. diffusion: L-aspartate [e]<=>[c], encoded by KLMA_50592.
- L-aspartate [cytoplasm] => L-aspartate [extracellular]. diffusion: L-aspartate [e]<=>[c], encoded by KLMA_60040.
- L-aspartate [extracellular] => L-aspartate [cytoplasm]. diffusion: L-aspartate [e]<=>[c], encoded by KLMA_10712.
- L-aspartate [cytoplasm] => L-aspartate [extracellular]. diffusion: L-aspartate [e]<=>[c], encoded by KLMA_20459.
- L-aspartate [extracellular] => L-aspartate [cytoplasm]. diffusion: L-aspartate [e]<=>[c], encoded by KLMA_50274.
- L-aspartate [cytoplasm] => L-aspartate [extracellular]. diffusion: L-aspartate [e]<=>[c], encoded by KLMA_80367.
- L-aspartate [cytoplasm] => L-aspartate [extracellular]. diffusion: L-aspartate [e]<=>[c], encoded by KLMA_50592.
- L-aspartate [cytoplasm] => L-aspartate [extracellular]. diffusion: L-aspartate [e]<=>[c], encoded by KLMA_10712.
- L-aspartate [cytoplasm] => L-aspartate [extracellular]. diffusion: L-aspartate [e]<=>[c], encoded by KLMA_50274.
- L-aspartate [cytoplasm] => L-aspartate [mitochondrion]. diffusion: L-aspartate [m]<=>[c], encoded by KLMA_60040.
- L-aspartate [mitochondrion] => L-aspartate [cytoplasm]. diffusion: L-aspartate [m]<=>[c], encoded by KLMA_60040.
- L-aspartate [mitochondrion] => L-aspartate [cytoplasm]. diffusion: L-aspartate [m]=>[c], encoded by KLMA_30208.
- H+ [extracellular] + L-isoleucine [extracellular] => H+ [cytoplasm] + L-isoleucine [cytoplasm]. symport: H+, L-isoleucine [e]=>[c], encoded by KLMA_20681.
- L-isoleucine [cytoplasm] + H+ [extracellular] => H+ [cytoplasm] + L-isoleucine [extracellular]. antiport: H+ vs L-isoleucine [e]<=>[c], encoded by KLMA_10532.
- H+ [extracellular] + L-isoleucine [extracellular] => H+ [cytoplasm] + L-isoleucine [cytoplasm]. symport: H+, L-isoleucine [e]=>[c], encoded by KLMA_60557.
- L-isoleucine [cytoplasm] + H+ [extracellular] => H+ [cytoplasm] + L-isoleucine [extracellular]. antiport: H+ vs L-isoleucine [e]<=>[c], encoded by KLMA_40123.
- H+ [cytoplasm] + L-isoleucine [extracellular] => L-isoleucine [cytoplasm] + H+ [extracellular]. antiport: H+ vs L-isoleucine [e]<=>[c], encoded by KLMA_10532.
- L-isoleucine [cytoplasm] + H+ [extracellular] => H+ [cytoplasm] + L-isoleucine [extracellular]. antiport: H+ vs L-isoleucine [e]<=>[c], encoded by KLMA_60074.
- H+ [cytoplasm] + L-isoleucine [extracellular] => L-isoleucine [cytoplasm] + H+ [extracellular]. antiport: H+ vs L-isoleucine [e]<=>[c], encoded by KLMA_40123.
- L-isoleucine [cytoplasm] + H+ [extracellular] => H+ [cytoplasm] + L-isoleucine [extracellular]. antiport: H+ vs L-isoleucine [e]<=>[c], encoded by KLMA_10394.
- H+ [cytoplasm] + L-isoleucine [extracellular] => L-isoleucine [cytoplasm] + H+ [extracellular]. antiport: H+ vs L-isoleucine [e]<=>[c], encoded by KLMA_60074.
- L-isoleucine [cytoplasm] + H+ [extracellular] => H+ [cytoplasm] + L-isoleucine [extracellular]. antiport: H+ vs L-isoleucine [e]<=>[c], encoded by KLMA_10071.
- H+ [cytoplasm] + L-isoleucine [extracellular] => L-isoleucine [cytoplasm] + H+ [extracellular]. antiport: H+ vs L-isoleucine [e]<=>[c], encoded by KLMA_10394.
- L-isoleucine [cytoplasm] + H+ [extracellular] => H+ [cytoplasm] + L-isoleucine [extracellular]. antiport: H+ vs L-isoleucine [e]<=>[c], encoded by KLMA_80054.
- H+ [cytoplasm] + L-isoleucine [extracellular] => L-isoleucine [cytoplasm] + H+ [extracellular]. antiport: H+ vs L-isoleucine [e]<=>[c], encoded by KLMA_10071.
- L-isoleucine [cytoplasm] + H+ [extracellular] => H+ [cytoplasm] + L-isoleucine [extracellular]. antiport: H+ vs L-isoleucine [e]<=>[c], encoded by KLMA_20366.
- H+ [cytoplasm] + L-isoleucine [extracellular] => L-isoleucine [cytoplasm] + H+ [extracellular]. antiport: H+ vs L-isoleucine [e]<=>[c], encoded by KLMA_80054.
- L-isoleucine [cytoplasm] + H+ [extracellular] => H+ [cytoplasm] + L-isoleucine [extracellular]. antiport: H+ vs L-isoleucine [e]<=>[c], encoded by KLMA_30073.
- H+ [cytoplasm] + L-isoleucine [extracellular] => L-isoleucine [cytoplasm] + H+ [extracellular]. antiport: H+ vs L-isoleucine [e]<=>[c], encoded by KLMA_20366.
- L-isoleucine [cytoplasm] + H+ [extracellular] => H+ [cytoplasm] + L-isoleucine [extracellular]. antiport: H+ vs L-isoleucine [e]<=>[c], encoded by KLMA_80416.
- H+ [cytoplasm] + L-isoleucine [extracellular] => L-isoleucine [cytoplasm] + H+ [extracellular]. antiport: H+ vs L-isoleucine [e]<=>[c], encoded by KLMA_30073.
- L-isoleucine [cytoplasm] + H+ [extracellular] => H+ [cytoplasm] + L-isoleucine [extracellular]. antiport: H+ vs L-isoleucine [e]<=>[c], encoded by KLMA_50232.
- H+ [cytoplasm] + L-isoleucine [extracellular] => L-isoleucine [cytoplasm] + H+ [extracellular]. antiport: H+ vs L-isoleucine [e]<=>[c], encoded by KLMA_80416.
- L-isoleucine [cytoplasm] => L-isoleucine [extracellular]. diffusion: L-isoleucine [e]<=>[c], encoded by KLMA_10311.
- H+ [cytoplasm] + L-isoleucine [extracellular] => L-isoleucine [cytoplasm] + H+ [extracellular]. antiport: H+ vs L-isoleucine [e]<=>[c], encoded by KLMA_50232.
- L-isoleucine [extracellular] => L-isoleucine [cytoplasm]. diffusion: L-isoleucine [e]<=>[c], encoded by KLMA_10311.
- H+ [extracellular] + L-leucine [extracellular] => H+ [cytoplasm] + L-leucine [cytoplasm]. symport: H+, L-leucine [e]=>[c], encoded by KLMA_50040.
- L-leucine [cytoplasm] + H+ [extracellular] => H+ [cytoplasm] + L-leucine [extracellular]. antiport: H+ vs L-leucine [e]<=>[c], encoded by KLMA_10532.
- H+ [extracellular] + L-leucine [extracellular] => H+ [cytoplasm] + L-leucine [cytoplasm]. symport: H+, L-leucine [e]=>[c], encoded by KLMA_10005.
- L-leucine [cytoplasm] + H+ [extracellular] => H+ [cytoplasm] + L-leucine [extracellular]. antiport: H+ vs L-leucine [e]<=>[c], encoded by KLMA_40123.
- H+ [extracellular] + L-leucine [extracellular] => H+ [cytoplasm] + L-leucine [cytoplasm]. symport: H+, L-leucine [e]=>[c], encoded by KLMA_20833.
- L-leucine [cytoplasm] + H+ [extracellular] => H+ [cytoplasm] + L-leucine [extracellular]. antiport: H+ vs L-leucine [e]<=>[c], encoded by KLMA_60074.
- H+ [extracellular] + L-leucine [extracellular] => H+ [cytoplasm] + L-leucine [cytoplasm]. symport: H+, L-leucine [e]=>[c], encoded by KLMA_50637.
- L-leucine [cytoplasm] + H+ [extracellular] => H+ [cytoplasm] + L-leucine [extracellular]. antiport: H+ vs L-leucine [e]<=>[c], encoded by KLMA_10394.
- H+ [extracellular] + L-leucine [extracellular] => H+ [cytoplasm] + L-leucine [cytoplasm]. symport: H+, L-leucine [e]=>[c], encoded by KLMA_10106.
- L-leucine [cytoplasm] + H+ [extracellular] => H+ [cytoplasm] + L-leucine [extracellular]. antiport: H+ vs L-leucine [e]<=>[c], encoded by KLMA_10071.
- H+ [extracellular] + L-leucine [extracellular] => H+ [cytoplasm] + L-leucine [cytoplasm]. symport: H+, L-leucine [e]=>[c], encoded by KLMA_60074.
- L-leucine [cytoplasm] + H+ [extracellular] => H+ [cytoplasm] + L-leucine [extracellular]. antiport: H+ vs L-leucine [e]<=>[c], encoded by KLMA_80054.
- H+ [extracellular] + L-leucine [extracellular] => H+ [cytoplasm] + L-leucine [cytoplasm]. symport: H+, L-leucine [e]=>[c], encoded by KLMA_10394.
- L-leucine [cytoplasm] + H+ [extracellular] => H+ [cytoplasm] + L-leucine [extracellular]. antiport: H+ vs L-leucine [e]<=>[c], encoded by KLMA_20366.
- H+ [extracellular] + L-leucine [extracellular] => H+ [cytoplasm] + L-leucine [cytoplasm]. symport: H+, L-leucine [e]=>[c], encoded by KLMA_10071.
- L-leucine [cytoplasm] + H+ [extracellular] => H+ [cytoplasm] + L-leucine [extracellular]. antiport: H+ vs L-leucine [e]<=>[c], encoded by KLMA_30073.
- H+ [extracellular] + L-leucine [extracellular] => H+ [cytoplasm] + L-leucine [cytoplasm]. symport: H+, L-leucine [e]=>[c], encoded by KLMA_80054.
- L-leucine [cytoplasm] + H+ [extracellular] => H+ [cytoplasm] + L-leucine [extracellular]. antiport: H+ vs L-leucine [e]<=>[c], encoded by KLMA_80416.
- H+ [extracellular] + L-leucine [extracellular] => H+ [cytoplasm] + L-leucine [cytoplasm]. symport: H+, L-leucine [e]=>[c], encoded by KLMA_30509.
- L-leucine [cytoplasm] + H+ [extracellular] => H+ [cytoplasm] + L-leucine [extracellular]. antiport: H+ vs L-leucine [e]<=>[c], encoded by KLMA_50232.
- H+ [extracellular] + L-leucine [extracellular] => H+ [cytoplasm] + L-leucine [cytoplasm]. symport: H+, L-leucine [e]=>[c], encoded by KLMA_10107.
- L-leucine [cytoplasm] => L-leucine [extracellular]. diffusion: L-leucine [e]<=>[c], encoded by KLMA_10053.
- H+ [extracellular] + L-leucine [extracellular] => H+ [cytoplasm] + L-leucine [cytoplasm]. symport: H+, L-leucine [e]=>[c], encoded by KLMA_70214.
- H+ [extracellular] + L-leucine [extracellular] => H+ [cytoplasm] + L-leucine [cytoplasm]. symport: H+, L-leucine [e]=>[c], encoded by KLMA_30073.
- H+ [extracellular] + L-leucine [extracellular] => H+ [cytoplasm] + L-leucine [cytoplasm]. symport: H+, L-leucine [e]=>[c], encoded by KLMA_80416.
- H+ [extracellular] + L-leucine [extracellular] => H+ [cytoplasm] + L-leucine [cytoplasm]. symport: H+, L-leucine [e]=>[c], encoded by KLMA_30017.
- H+ [extracellular] + L-leucine [extracellular] => H+ [cytoplasm] + L-leucine [cytoplasm]. symport: H+, L-leucine [e]=>[c], encoded by KLMA_60221.
- H+ [extracellular] + L-leucine [extracellular] => H+ [cytoplasm] + L-leucine [cytoplasm]. symport: H+, L-leucine [e]=>[c], encoded by KLMA_50232.
- H+ [extracellular] + L-leucine [extracellular] => H+ [cytoplasm] + L-leucine [cytoplasm]. symport: H+, L-leucine [e]=>[c], encoded by KLMA_30352.
- H+ [extracellular] + L-leucine [extracellular] => H+ [cytoplasm] + L-leucine [cytoplasm]. symport: H+, L-leucine [e]=>[c], encoded by KLMA_50507.
- H+ [extracellular] + L-leucine [extracellular] => H+ [cytoplasm] + L-leucine [cytoplasm]. symport: H+, L-leucine [e]=>[c], encoded by KLMA_10532.
- H+ [extracellular] + L-leucine [extracellular] => H+ [cytoplasm] + L-leucine [cytoplasm]. symport: H+, L-leucine [e]=>[c], encoded by KLMA_10386.
- H+ [extracellular] + L-leucine [extracellular] => H+ [cytoplasm] + L-leucine [cytoplasm]. symport: H+, L-leucine [e]=>[c], encoded by KLMA_70384.
- H+ [extracellular] + L-leucine [extracellular] => H+ [cytoplasm] + L-leucine [cytoplasm]. symport: H+, L-leucine [e]=>[c], encoded by KLMA_20681.
- H+ [extracellular] + L-leucine [extracellular] => H+ [cytoplasm] + L-leucine [cytoplasm]. symport: H+, L-leucine [e]=>[c], encoded by KLMA_80006.
- H+ [extracellular] + L-leucine [extracellular] => H+ [cytoplasm] + L-leucine [cytoplasm]. symport: H+, L-leucine [e]=>[c], encoded by KLMA_80007.
- H+ [extracellular] + L-leucine [extracellular] => H+ [cytoplasm] + L-leucine [cytoplasm]. symport: H+, L-leucine [e]=>[c], encoded by KLMA_60557.
- H+ [extracellular] + L-leucine [extracellular] => H+ [cytoplasm] + L-leucine [cytoplasm]. symport: H+, L-leucine [e]=>[c], encoded by KLMA_10102.
- H+ [extracellular] + L-leucine [extracellular] => H+ [cytoplasm] + L-leucine [cytoplasm]. symport: H+, L-leucine [e]=>[c], encoded by KLMA_70424.
- H+ [extracellular] + L-leucine [extracellular] => H+ [cytoplasm] + L-leucine [cytoplasm]. symport: H+, L-leucine [e]=>[c], encoded by KLMA_80233.
- H+ [extracellular] + L-leucine [extracellular] => H+ [cytoplasm] + L-leucine [cytoplasm]. symport: H+, L-leucine [e]=>[c], encoded by KLMA_70152.
- H+ [extracellular] + L-leucine [extracellular] => H+ [cytoplasm] + L-leucine [cytoplasm]. symport: H+, L-leucine [e]=>[c], encoded by KLMA_80122.
- H+ [extracellular] + L-leucine [extracellular] => H+ [cytoplasm] + L-leucine [cytoplasm]. symport: H+, L-leucine [e]=>[c], encoded by KLMA_40123.
- H+ [cytoplasm] + L-leucine [extracellular] => L-leucine [cytoplasm] + H+ [extracellular]. antiport: H+ vs L-leucine [e]<=>[c], encoded by KLMA_10532.
- H+ [cytoplasm] + L-leucine [extracellular] => L-leucine [cytoplasm] + H+ [extracellular]. antiport: H+ vs L-leucine [e]<=>[c], encoded by KLMA_40123.
- H+ [cytoplasm] + L-leucine [extracellular] => L-leucine [cytoplasm] + H+ [extracellular]. antiport: H+ vs L-leucine [e]<=>[c], encoded by KLMA_60074.
- H+ [cytoplasm] + L-leucine [extracellular] => L-leucine [cytoplasm] + H+ [extracellular]. antiport: H+ vs L-leucine [e]<=>[c], encoded by KLMA_10394.
- H+ [cytoplasm] + L-leucine [extracellular] => L-leucine [cytoplasm] + H+ [extracellular]. antiport: H+ vs L-leucine [e]<=>[c], encoded by KLMA_10071.
- H+ [cytoplasm] + L-leucine [extracellular] => L-leucine [cytoplasm] + H+ [extracellular]. antiport: H+ vs L-leucine [e]<=>[c], encoded by KLMA_80054.
- H+ [cytoplasm] + L-leucine [extracellular] => L-leucine [cytoplasm] + H+ [extracellular]. antiport: H+ vs L-leucine [e]<=>[c], encoded by KLMA_20366.
- H+ [cytoplasm] + L-leucine [extracellular] => L-leucine [cytoplasm] + H+ [extracellular]. antiport: H+ vs L-leucine [e]<=>[c], encoded by KLMA_30073.
- H+ [cytoplasm] + L-leucine [extracellular] => L-leucine [cytoplasm] + H+ [extracellular]. antiport: H+ vs L-leucine [e]<=>[c], encoded by KLMA_80416.
- H+ [cytoplasm] + L-leucine [extracellular] => L-leucine [cytoplasm] + H+ [extracellular]. antiport: H+ vs L-leucine [e]<=>[c], encoded by KLMA_50232.
- L-leucine [extracellular] => L-leucine [cytoplasm]. diffusion: L-leucine [e]<=>[c], encoded by KLMA_10053.
- H+ [extracellular] + lactose [extracellular] => H+ [cytoplasm] + lactose [cytoplasm]. symport: H+, lactose [e]<=>[c], encoded by KLMA_50362.
- H+ [cytoplasm] + lactose [cytoplasm] => H+ [extracellular] + lactose [extracellular]. symport: H+, lactose [e]<=>[c], encoded by KLMA_50362.
- H+ [extracellular] + lactose [extracellular] => H+ [cytoplasm] + lactose [cytoplasm]. symport: H+, lactose [e]<=>[c], encoded by KLMA_20580.
- H+ [cytoplasm] + lactose [cytoplasm] => H+ [extracellular] + lactose [extracellular]. symport: H+, lactose [e]<=>[c], encoded by KLMA_20580.
- H+ [extracellular] + lactose [extracellular] => H+ [cytoplasm] + lactose [cytoplasm]. symport: H+, lactose [e]<=>[c], encoded by KLMA_20830.
- H+ [cytoplasm] + lactose [cytoplasm] => H+ [extracellular] + lactose [extracellular]. symport: H+, lactose [e]<=>[c], encoded by KLMA_20830.
- H+ [extracellular] + lactose [extracellular] => H+ [cytoplasm] + lactose [cytoplasm]. symport: H+, lactose [e]<=>[c], encoded by KLMA_30010.
- H+ [cytoplasm] + lactose [cytoplasm] => H+ [extracellular] + lactose [extracellular]. symport: H+, lactose [e]<=>[c], encoded by KLMA_30010.
- H+ [extracellular] + lactose [extracellular] => H+ [cytoplasm] + lactose [cytoplasm]. symport: H+, lactose [e]<=>[c], encoded by KLMA_30728.
- H+ [cytoplasm] + lactose [cytoplasm] => H+ [extracellular] + lactose [extracellular]. symport: H+, lactose [e]<=>[c], encoded by KLMA_30728.
- H+ [extracellular] + lactose [extracellular] => H+ [cytoplasm] + lactose [cytoplasm]. symport: H+, lactose [e]<=>[c], encoded by KLMA_80005.
- H+ [cytoplasm] + lactose [cytoplasm] => H+ [extracellular] + lactose [extracellular]. symport: H+, lactose [e]<=>[c], encoded by KLMA_80005.
- H+ [extracellular] + lactose [extracellular] => H+ [cytoplasm] + lactose [cytoplasm]. symport: H+, lactose [e]<=>[c], encoded by KLMA_20638.
- H+ [cytoplasm] + lactose [cytoplasm] => H+ [extracellular] + lactose [extracellular]. symport: H+, lactose [e]<=>[c], encoded by KLMA_20638.
- H+ [extracellular] + lactose [extracellular] => H+ [cytoplasm] + lactose [cytoplasm]. symport: H+, lactose [e]<=>[c], encoded by KLMA_50363.
- H+ [cytoplasm] + lactose [cytoplasm] => H+ [extracellular] + lactose [extracellular]. symport: H+, lactose [e]<=>[c], encoded by KLMA_50363.
- H+ [extracellular] + lactose [extracellular] => H+ [cytoplasm] + lactose [cytoplasm]. symport: H+, lactose [e]<=>[c], encoded by KLMA_50364.
- H+ [cytoplasm] + lactose [cytoplasm] => H+ [extracellular] + lactose [extracellular]. symport: H+, lactose [e]<=>[c], encoded by KLMA_50364.
- H+ [extracellular] + lactose [extracellular] => H+ [cytoplasm] + lactose [cytoplasm]. symport: H+, lactose [e]<=>[c], encoded by KLMA_60507.
- H+ [cytoplasm] + lactose [cytoplasm] => H+ [extracellular] + lactose [extracellular]. symport: H+, lactose [e]<=>[c], encoded by KLMA_60507.
- H+ [extracellular] + lactose [extracellular] => H+ [cytoplasm] + lactose [cytoplasm]. symport: H+, lactose [e]<=>[c], encoded by KLMA_10545.
- H+ [cytoplasm] + lactose [cytoplasm] => H+ [extracellular] + lactose [extracellular]. symport: H+, lactose [e]<=>[c], encoded by KLMA_10545.
- H+ [extracellular] + lactose [extracellular] => H+ [cytoplasm] + lactose [cytoplasm]. symport: H+, lactose [e]<=>[c], encoded by KLMA_30607.
- H+ [cytoplasm] + lactose [cytoplasm] => H+ [extracellular] + lactose [extracellular]. symport: H+, lactose [e]<=>[c], encoded by KLMA_30607.
- H+ [extracellular] + lactose [extracellular] => H+ [cytoplasm] + lactose [cytoplasm]. symport: H+, lactose [e]<=>[c], encoded by KLMA_60180.
- H+ [cytoplasm] + lactose [cytoplasm] => H+ [extracellular] + lactose [extracellular]. symport: H+, lactose [e]<=>[c], encoded by KLMA_60180.
- H+ [extracellular] + lactose [extracellular] => H+ [cytoplasm] + lactose [cytoplasm]. symport: H+, lactose [e]<=>[c], encoded by KLMA_70145.
- H+ [cytoplasm] + lactose [cytoplasm] => H+ [extracellular] + lactose [extracellular]. symport: H+, lactose [e]<=>[c], encoded by KLMA_70145.
- H+ [extracellular] + lactose [extracellular] => H+ [cytoplasm] + lactose [cytoplasm]. symport: H+, lactose [e]<=>[c], encoded by KLMA_80101.
- H+ [cytoplasm] + lactose [cytoplasm] => H+ [extracellular] + lactose [extracellular]. symport: H+, lactose [e]<=>[c], encoded by KLMA_80101.
- H+ [extracellular] + lactose [extracellular] => H+ [cytoplasm] + lactose [cytoplasm]. symport: H+, lactose [e]<=>[c], encoded by KLMA_10546.
- H+ [cytoplasm] + lactose [cytoplasm] => H+ [extracellular] + lactose [extracellular]. symport: H+, lactose [e]<=>[c], encoded by KLMA_10546.
- H+ [extracellular] + lactose [extracellular] => H+ [cytoplasm] + lactose [cytoplasm]. symport: H+, lactose [e]<=>[c], encoded by KLMA_10547.
- H+ [cytoplasm] + lactose [cytoplasm] => H+ [extracellular] + lactose [extracellular]. symport: H+, lactose [e]<=>[c], encoded by KLMA_10547.
- H+ [extracellular] + lactose [extracellular] => H+ [cytoplasm] + lactose [cytoplasm]. symport: H+, lactose [e]<=>[c], encoded by KLMA_50032.
- H+ [cytoplasm] + lactose [cytoplasm] => H+ [extracellular] + lactose [extracellular]. symport: H+, lactose [e]<=>[c], encoded by KLMA_50032.
- H+ [extracellular] + lactose [extracellular] => H+ [cytoplasm] + lactose [cytoplasm]. symport: H+, lactose [e]<=>[c], encoded by KLMA_80389.
- H+ [cytoplasm] + lactose [cytoplasm] => H+ [extracellular] + lactose [extracellular]. symport: H+, lactose [e]<=>[c], encoded by KLMA_80389.
- H+ [extracellular] + lactose [extracellular] => H+ [cytoplasm] + lactose [cytoplasm]. symport: H+, lactose [e]<=>[c], encoded by KLMA_70003.
- H+ [cytoplasm] + lactose [cytoplasm] => H+ [extracellular] + lactose [extracellular]. symport: H+, lactose [e]<=>[c], encoded by KLMA_70003.
- H+ [extracellular] + lactose [extracellular] => H+ [cytoplasm] + lactose [cytoplasm]. symport: H+, lactose [e]<=>[c], encoded by KLMA_80273.
- H+ [cytoplasm] + lactose [cytoplasm] => H+ [extracellular] + lactose [extracellular]. symport: H+, lactose [e]<=>[c], encoded by KLMA_80273.
- H+ [extracellular] + lactose [extracellular] => H+ [cytoplasm] + lactose [cytoplasm]. symport: H+, lactose [e]<=>[c], encoded by KLMA_50360.
- H+ [cytoplasm] + lactose [cytoplasm] => H+ [extracellular] + lactose [extracellular]. symport: H+, lactose [e]<=>[c], encoded by KLMA_50360.
- H+ [extracellular] + lactose [extracellular] => H+ [cytoplasm] + lactose [cytoplasm]. symport: H+, lactose [e]<=>[c], encoded by KLMA_50361.
- H+ [cytoplasm] + lactose [cytoplasm] => H+ [extracellular] + lactose [extracellular]. symport: H+, lactose [e]<=>[c], encoded by KLMA_50361.
- H+ [extracellular] + maltose [extracellular] => H+ [cytoplasm] + maltose [cytoplasm]. symport: H+, maltose [e]<=>[c], encoded by KLMA_50362.
- H+ [cytoplasm] + maltose [cytoplasm] => H+ [extracellular] + maltose [extracellular]. symport: H+, maltose [e]<=>[c], encoded by KLMA_50362.
- H+ [extracellular] + maltose [extracellular] => H+ [cytoplasm] + maltose [cytoplasm]. symport: H+, maltose [e]<=>[c], encoded by KLMA_20580.
- H+ [cytoplasm] + maltose [cytoplasm] => H+ [extracellular] + maltose [extracellular]. symport: H+, maltose [e]<=>[c], encoded by KLMA_20580.
- H+ [extracellular] + maltose [extracellular] => H+ [cytoplasm] + maltose [cytoplasm]. symport: H+, maltose [e]<=>[c], encoded by KLMA_20830.
- H+ [cytoplasm] + maltose [cytoplasm] => H+ [extracellular] + maltose [extracellular]. symport: H+, maltose [e]<=>[c], encoded by KLMA_20830.
- H+ [extracellular] + maltose [extracellular] => H+ [cytoplasm] + maltose [cytoplasm]. symport: H+, maltose [e]<=>[c], encoded by KLMA_30010.
- H+ [cytoplasm] + maltose [cytoplasm] => H+ [extracellular] + maltose [extracellular]. symport: H+, maltose [e]<=>[c], encoded by KLMA_30010.
- H+ [extracellular] + maltose [extracellular] => H+ [cytoplasm] + maltose [cytoplasm]. symport: H+, maltose [e]<=>[c], encoded by KLMA_30728.
- H+ [cytoplasm] + maltose [cytoplasm] => H+ [extracellular] + maltose [extracellular]. symport: H+, maltose [e]<=>[c], encoded by KLMA_30728.
- H+ [extracellular] + maltose [extracellular] => H+ [cytoplasm] + maltose [cytoplasm]. symport: H+, maltose [e]<=>[c], encoded by KLMA_80005.
- H+ [cytoplasm] + maltose [cytoplasm] => H+ [extracellular] + maltose [extracellular]. symport: H+, maltose [e]<=>[c], encoded by KLMA_80005.
- H+ [extracellular] + maltose [extracellular] => H+ [cytoplasm] + maltose [cytoplasm]. symport: H+, maltose [e]<=>[c], encoded by KLMA_20638.
- H+ [cytoplasm] + maltose [cytoplasm] => H+ [extracellular] + maltose [extracellular]. symport: H+, maltose [e]<=>[c], encoded by KLMA_20638.
- H+ [extracellular] + maltose [extracellular] => H+ [cytoplasm] + maltose [cytoplasm]. symport: H+, maltose [e]<=>[c], encoded by KLMA_50363.
- H+ [cytoplasm] + maltose [cytoplasm] => H+ [extracellular] + maltose [extracellular]. symport: H+, maltose [e]<=>[c], encoded by KLMA_50363.
- H+ [extracellular] + maltose [extracellular] => H+ [cytoplasm] + maltose [cytoplasm]. symport: H+, maltose [e]<=>[c], encoded by KLMA_50364.
- H+ [cytoplasm] + maltose [cytoplasm] => H+ [extracellular] + maltose [extracellular]. symport: H+, maltose [e]<=>[c], encoded by KLMA_50364.
- H+ [extracellular] + maltose [extracellular] => H+ [cytoplasm] + maltose [cytoplasm]. symport: H+, maltose [e]<=>[c], encoded by KLMA_60507.
- H+ [cytoplasm] + maltose [cytoplasm] => H+ [extracellular] + maltose [extracellular]. symport: H+, maltose [e]<=>[c], encoded by KLMA_60507.
- H+ [extracellular] + maltose [extracellular] => H+ [cytoplasm] + maltose [cytoplasm]. symport: H+, maltose [e]<=>[c], encoded by KLMA_10545.
- H+ [cytoplasm] + maltose [cytoplasm] => H+ [extracellular] + maltose [extracellular]. symport: H+, maltose [e]<=>[c], encoded by KLMA_10545.
- H+ [extracellular] + maltose [extracellular] => H+ [cytoplasm] + maltose [cytoplasm]. symport: H+, maltose [e]<=>[c], encoded by KLMA_30607.
- H+ [cytoplasm] + maltose [cytoplasm] => H+ [extracellular] + maltose [extracellular]. symport: H+, maltose [e]<=>[c], encoded by KLMA_30607.
- H+ [extracellular] + maltose [extracellular] => H+ [cytoplasm] + maltose [cytoplasm]. symport: H+, maltose [e]<=>[c], encoded by KLMA_60180.
- H+ [cytoplasm] + maltose [cytoplasm] => H+ [extracellular] + maltose [extracellular]. symport: H+, maltose [e]<=>[c], encoded by KLMA_60180.
- H+ [extracellular] + maltose [extracellular] => H+ [cytoplasm] + maltose [cytoplasm]. symport: H+, maltose [e]<=>[c], encoded by KLMA_70145.
- H+ [cytoplasm] + maltose [cytoplasm] => H+ [extracellular] + maltose [extracellular]. symport: H+, maltose [e]<=>[c], encoded by KLMA_70145.
- H+ [extracellular] + maltose [extracellular] => H+ [cytoplasm] + maltose [cytoplasm]. symport: H+, maltose [e]<=>[c], encoded by KLMA_80101.
- H+ [cytoplasm] + maltose [cytoplasm] => H+ [extracellular] + maltose [extracellular]. symport: H+, maltose [e]<=>[c], encoded by KLMA_80101.
- H+ [extracellular] + maltose [extracellular] => H+ [cytoplasm] + maltose [cytoplasm]. symport: H+, maltose [e]<=>[c], encoded by KLMA_10546.
- H+ [cytoplasm] + maltose [cytoplasm] => H+ [extracellular] + maltose [extracellular]. symport: H+, maltose [e]<=>[c], encoded by KLMA_10546.
- H+ [extracellular] + maltose [extracellular] => H+ [cytoplasm] + maltose [cytoplasm]. symport: H+, maltose [e]<=>[c], encoded by KLMA_10547.
- H+ [cytoplasm] + maltose [cytoplasm] => H+ [extracellular] + maltose [extracellular]. symport: H+, maltose [e]<=>[c], encoded by KLMA_10547.
- H+ [extracellular] + maltose [extracellular] => H+ [cytoplasm] + maltose [cytoplasm]. symport: H+, maltose [e]<=>[c], encoded by KLMA_50032.
- H+ [cytoplasm] + maltose [cytoplasm] => H+ [extracellular] + maltose [extracellular]. symport: H+, maltose [e]<=>[c], encoded by KLMA_50032.
- H+ [extracellular] + maltose [extracellular] => H+ [cytoplasm] + maltose [cytoplasm]. symport: H+, maltose [e]<=>[c], encoded by KLMA_80389.
- H+ [cytoplasm] + maltose [cytoplasm] => H+ [extracellular] + maltose [extracellular]. symport: H+, maltose [e]<=>[c], encoded by KLMA_80389.
- H+ [extracellular] + maltose [extracellular] => H+ [cytoplasm] + maltose [cytoplasm]. symport: H+, maltose [e]<=>[c], encoded by KLMA_70003.
- H+ [cytoplasm] + maltose [cytoplasm] => H+ [extracellular] + maltose [extracellular]. symport: H+, maltose [e]<=>[c], encoded by KLMA_70003.
- H+ [extracellular] + maltose [extracellular] => H+ [cytoplasm] + maltose [cytoplasm]. symport: H+, maltose [e]<=>[c], encoded by KLMA_80273.
- H+ [cytoplasm] + maltose [cytoplasm] => H+ [extracellular] + maltose [extracellular]. symport: H+, maltose [e]<=>[c], encoded by KLMA_80273.
- H+ [extracellular] + maltose [extracellular] => H+ [cytoplasm] + maltose [cytoplasm]. symport: H+, maltose [e]<=>[c], encoded by KLMA_50360.
- H+ [cytoplasm] + maltose [cytoplasm] => H+ [extracellular] + maltose [extracellular]. symport: H+, maltose [e]<=>[c], encoded by KLMA_50360.
- H+ [extracellular] + maltose [extracellular] => H+ [cytoplasm] + maltose [cytoplasm]. symport: H+, maltose [e]<=>[c], encoded by KLMA_50361.
- H+ [cytoplasm] + maltose [cytoplasm] => H+ [extracellular] + maltose [extracellular]. symport: H+, maltose [e]<=>[c], encoded by KLMA_50361.
- H+ [extracellular] + myo-inositol [extracellular] => H+ [cytoplasm] + myo-inositol [cytoplasm]. symport: H+, myo-inositol [e]<=>[c], encoded by KLMA_50361.
- H+ [cytoplasm] + myo-inositol [cytoplasm] => H+ [extracellular] + myo-inositol [extracellular]. symport: H+, myo-inositol [e]<=>[c], encoded by KLMA_50361.
- H+ [extracellular] + myo-inositol [extracellular] => H+ [cytoplasm] + myo-inositol [cytoplasm]. symport: H+, myo-inositol [e]<=>[c], encoded by KLMA_50362.
- H+ [cytoplasm] + myo-inositol [cytoplasm] => H+ [extracellular] + myo-inositol [extracellular]. symport: H+, myo-inositol [e]<=>[c], encoded by KLMA_50362.
- H+ [extracellular] + myo-inositol [extracellular] => H+ [cytoplasm] + myo-inositol [cytoplasm]. symport: H+, myo-inositol [e]<=>[c], encoded by KLMA_20402.
- H+ [cytoplasm] + myo-inositol [cytoplasm] => H+ [extracellular] + myo-inositol [extracellular]. symport: H+, myo-inositol [e]<=>[c], encoded by KLMA_20402.
- H+ [extracellular] + myo-inositol [extracellular] => H+ [cytoplasm] + myo-inositol [cytoplasm]. symport: H+, myo-inositol [e]<=>[c], encoded by KLMA_20580.
- H+ [cytoplasm] + myo-inositol [cytoplasm] => H+ [extracellular] + myo-inositol [extracellular]. symport: H+, myo-inositol [e]<=>[c], encoded by KLMA_20580.
- H+ [extracellular] + myo-inositol [extracellular] => H+ [cytoplasm] + myo-inositol [cytoplasm]. symport: H+, myo-inositol [e]<=>[c], encoded by KLMA_70050.
- H+ [cytoplasm] + myo-inositol [cytoplasm] => H+ [extracellular] + myo-inositol [extracellular]. symport: H+, myo-inositol [e]<=>[c], encoded by KLMA_70050.
- H+ [extracellular] + myo-inositol [extracellular] => H+ [cytoplasm] + myo-inositol [cytoplasm]. symport: H+, myo-inositol [e]<=>[c], encoded by KLMA_20830.
- H+ [cytoplasm] + myo-inositol [cytoplasm] => H+ [extracellular] + myo-inositol [extracellular]. symport: H+, myo-inositol [e]<=>[c], encoded by KLMA_20830.
- H+ [extracellular] + myo-inositol [extracellular] => H+ [cytoplasm] + myo-inositol [cytoplasm]. symport: H+, myo-inositol [e]<=>[c], encoded by KLMA_30010.
- H+ [cytoplasm] + myo-inositol [cytoplasm] => H+ [extracellular] + myo-inositol [extracellular]. symport: H+, myo-inositol [e]<=>[c], encoded by KLMA_30010.
- H+ [extracellular] + myo-inositol [extracellular] => H+ [cytoplasm] + myo-inositol [cytoplasm]. symport: H+, myo-inositol [e]<=>[c], encoded by KLMA_30728.
- H+ [cytoplasm] + myo-inositol [cytoplasm] => H+ [extracellular] + myo-inositol [extracellular]. symport: H+, myo-inositol [e]<=>[c], encoded by KLMA_30728.
- H+ [extracellular] + myo-inositol [extracellular] => H+ [cytoplasm] + myo-inositol [cytoplasm]. symport: H+, myo-inositol [e]<=>[c], encoded by KLMA_80005.
- H+ [cytoplasm] + myo-inositol [cytoplasm] => H+ [extracellular] + myo-inositol [extracellular]. symport: H+, myo-inositol [e]<=>[c], encoded by KLMA_80005.
- H+ [extracellular] + myo-inositol [extracellular] => H+ [cytoplasm] + myo-inositol [cytoplasm]. symport: H+, myo-inositol [e]<=>[c], encoded by KLMA_20638.
- H+ [cytoplasm] + myo-inositol [cytoplasm] => H+ [extracellular] + myo-inositol [extracellular]. symport: H+, myo-inositol [e]<=>[c], encoded by KLMA_20638.
- H+ [extracellular] + myo-inositol [extracellular] => H+ [cytoplasm] + myo-inositol [cytoplasm]. symport: H+, myo-inositol [e]<=>[c], encoded by KLMA_60055.
- H+ [cytoplasm] + myo-inositol [cytoplasm] => H+ [extracellular] + myo-inositol [extracellular]. symport: H+, myo-inositol [e]<=>[c], encoded by KLMA_60055.
- H+ [extracellular] + myo-inositol [extracellular] => H+ [cytoplasm] + myo-inositol [cytoplasm]. symport: H+, myo-inositol [e]<=>[c], encoded by KLMA_50363.
- H+ [cytoplasm] + myo-inositol [cytoplasm] => H+ [extracellular] + myo-inositol [extracellular]. symport: H+, myo-inositol [e]<=>[c], encoded by KLMA_50363.
- H+ [extracellular] + myo-inositol [extracellular] => H+ [cytoplasm] + myo-inositol [cytoplasm]. symport: H+, myo-inositol [e]<=>[c], encoded by KLMA_50364.
- H+ [cytoplasm] + myo-inositol [cytoplasm] => H+ [extracellular] + myo-inositol [extracellular]. symport: H+, myo-inositol [e]<=>[c], encoded by KLMA_50364.
- H+ [extracellular] + myo-inositol [extracellular] => H+ [cytoplasm] + myo-inositol [cytoplasm]. symport: H+, myo-inositol [e]<=>[c], encoded by KLMA_60507.
- H+ [cytoplasm] + myo-inositol [cytoplasm] => H+ [extracellular] + myo-inositol [extracellular]. symport: H+, myo-inositol [e]<=>[c], encoded by KLMA_60507.
- H+ [extracellular] + myo-inositol [extracellular] => H+ [cytoplasm] + myo-inositol [cytoplasm]. symport: H+, myo-inositol [e]<=>[c], encoded by KLMA_30607.
- H+ [cytoplasm] + myo-inositol [cytoplasm] => H+ [extracellular] + myo-inositol [extracellular]. symport: H+, myo-inositol [e]<=>[c], encoded by KLMA_30607.
- H+ [extracellular] + myo-inositol [extracellular] => H+ [cytoplasm] + myo-inositol [cytoplasm]. symport: H+, myo-inositol [e]<=>[c], encoded by KLMA_60180.
- H+ [cytoplasm] + myo-inositol [cytoplasm] => H+ [extracellular] + myo-inositol [extracellular]. symport: H+, myo-inositol [e]<=>[c], encoded by KLMA_60180.
- H+ [extracellular] + myo-inositol [extracellular] => H+ [cytoplasm] + myo-inositol [cytoplasm]. symport: H+, myo-inositol [e]<=>[c], encoded by KLMA_70145.
- H+ [cytoplasm] + myo-inositol [cytoplasm] => H+ [extracellular] + myo-inositol [extracellular]. symport: H+, myo-inositol [e]<=>[c], encoded by KLMA_70145.
- H+ [extracellular] + myo-inositol [extracellular] => H+ [cytoplasm] + myo-inositol [cytoplasm]. symport: H+, myo-inositol [e]<=>[c], encoded by KLMA_80101.
- H+ [cytoplasm] + myo-inositol [cytoplasm] => H+ [extracellular] + myo-inositol [extracellular]. symport: H+, myo-inositol [e]<=>[c], encoded by KLMA_80101.
- H+ [extracellular] + myo-inositol [extracellular] => H+ [cytoplasm] + myo-inositol [cytoplasm]. symport: H+, myo-inositol [e]<=>[c], encoded by KLMA_10545.
- H+ [cytoplasm] + myo-inositol [cytoplasm] => H+ [extracellular] + myo-inositol [extracellular]. symport: H+, myo-inositol [e]<=>[c], encoded by KLMA_10545.
- H+ [extracellular] + myo-inositol [extracellular] => H+ [cytoplasm] + myo-inositol [cytoplasm]. symport: H+, myo-inositol [e]<=>[c], encoded by KLMA_10546.
- H+ [cytoplasm] + myo-inositol [cytoplasm] => H+ [extracellular] + myo-inositol [extracellular]. symport: H+, myo-inositol [e]<=>[c], encoded by KLMA_10546.
- H+ [extracellular] + myo-inositol [extracellular] => H+ [cytoplasm] + myo-inositol [cytoplasm]. symport: H+, myo-inositol [e]<=>[c], encoded by KLMA_10547.
- H+ [cytoplasm] + myo-inositol [cytoplasm] => H+ [extracellular] + myo-inositol [extracellular]. symport: H+, myo-inositol [e]<=>[c], encoded by KLMA_10547.
- H+ [extracellular] + myo-inositol [extracellular] => H+ [cytoplasm] + myo-inositol [cytoplasm]. symport: H+, myo-inositol [e]<=>[c], encoded by KLMA_50032.
- H+ [cytoplasm] + myo-inositol [cytoplasm] => H+ [extracellular] + myo-inositol [extracellular]. symport: H+, myo-inositol [e]<=>[c], encoded by KLMA_50032.
- H+ [extracellular] + myo-inositol [extracellular] => H+ [cytoplasm] + myo-inositol [cytoplasm]. symport: H+, myo-inositol [e]<=>[c], encoded by KLMA_80389.
- H+ [cytoplasm] + myo-inositol [cytoplasm] => H+ [extracellular] + myo-inositol [extracellular]. symport: H+, myo-inositol [e]<=>[c], encoded by KLMA_80389.
- H+ [extracellular] + myo-inositol [extracellular] => H+ [cytoplasm] + myo-inositol [cytoplasm]. symport: H+, myo-inositol [e]<=>[c], encoded by KLMA_70003.
- H+ [cytoplasm] + myo-inositol [cytoplasm] => H+ [extracellular] + myo-inositol [extracellular]. symport: H+, myo-inositol [e]<=>[c], encoded by KLMA_70003.
- H+ [extracellular] + myo-inositol [extracellular] => H+ [cytoplasm] + myo-inositol [cytoplasm]. symport: H+, myo-inositol [e]<=>[c], encoded by KLMA_80273.
- H+ [cytoplasm] + myo-inositol [cytoplasm] => H+ [extracellular] + myo-inositol [extracellular]. symport: H+, myo-inositol [e]<=>[c], encoded by KLMA_80273.
- H+ [extracellular] + myo-inositol [extracellular] => H+ [cytoplasm] + myo-inositol [cytoplasm]. symport: H+, myo-inositol [e]<=>[c], encoded by KLMA_50360.
- H+ [cytoplasm] + myo-inositol [cytoplasm] => H+ [extracellular] + myo-inositol [extracellular]. symport: H+, myo-inositol [e]<=>[c], encoded by KLMA_50360.
- myo-inositol [extracellular] => myo-inositol [cytoplasm]. diffusion: myo-inositol [e]<=>[c], encoded by KLMA_20830.
- myo-inositol [cytoplasm] => myo-inositol [extracellular]. diffusion: myo-inositol [e]<=>[c], encoded by KLMA_20830.
- myo-inositol [extracellular] => myo-inositol [cytoplasm]. diffusion: myo-inositol [e]<=>[c], encoded by KLMA_30010.
- myo-inositol [cytoplasm] => myo-inositol [extracellular]. diffusion: myo-inositol [e]<=>[c], encoded by KLMA_30010.
- myo-inositol [extracellular] => myo-inositol [cytoplasm]. diffusion: myo-inositol [e]<=>[c], encoded by KLMA_30728.
- myo-inositol [cytoplasm] => myo-inositol [extracellular]. diffusion: myo-inositol [e]<=>[c], encoded by KLMA_30728.
- myo-inositol [extracellular] => myo-inositol [cytoplasm]. diffusion: myo-inositol [e]<=>[c], encoded by KLMA_80005.
- myo-inositol [cytoplasm] => myo-inositol [extracellular]. diffusion: myo-inositol [e]<=>[c], encoded by KLMA_80005.
- H+ [extracellular] + potassium [extracellular] => H+ [cytoplasm] + potassium [cytoplasm]. symport: H+, potassium [e]<=>[c], encoded by KLMA_60036.
- H+ [cytoplasm] + potassium [cytoplasm] => H+ [extracellular] + potassium [extracellular]. symport: H+, potassium [e]<=>[c], encoded by KLMA_60036.
- H+ [extracellular] + pyridoxal [extracellular] => H+ [cytoplasm] + pyridoxal [cytoplasm]. symport: H+, pyridoxal [e]=>[c], encoded by KLMA_10836.